LF_bin_17_pep (JianfengLiu1/Biohydrogen_GEMs_iMeta): Tyrosine, Tryptophan, and Phenylalanine Metabolism
Organism: an organism or community that the file does not name
17 reactions and 18 genes.
The model file names no subsystems; reactions are grouped by the subsystem or pathway that their identifiers have in BiGG, VMH, KEGG or MetaCyc, so a group may be only a fragment of its pathway.

- D-Erythrose 4-phosphate + H2O + Phosphoenolpyruvate => 2-Dehydro-3-deoxy-D-arabino-heptonate 7-phosphate + Phosphate in the cytosol. 3-deoxy-D-arabino-heptulosonate 7-phosphate synthetase (EC 2.5.1.54), encoded by LF_bin_17_GM001217. Rhea 14717, 14718; KEGG R01826; MetaNetX MNXR97218.
- 2-Dehydro-3-deoxy-D-arabino-heptonate 7-phosphate => 3-Dehydroquinate + Phosphate in the cytosol. 3-dehydroquinate synthase (EC 4.2.3.4), encoded by LF_bin_17_GM000344. Rhea 21968, 21969; KEGG R03083; MetaNetX MNXR97447.
- 3-Dehydroquinate => 3-Dehydroshikimate + H2O in the cytosol. 3-dehydroquinate dehydratase, irreversible (EC 4.2.1.10), encoded by LF_bin_17_GM001119 or LF_bin_17_GM001561. Rhea 21096, 21097; KEGG R03084; MetaNetX MNXR97449.
- 3-Dehydroshikimate + H+ + NADPH <=> NADP+ + Shikimate in the cytosol. Shikimate dehydrogenase (EC 1.1.1.25, 1.1.1.282), encoded by LF_bin_17_GM000347. Rhea 17737, 17738; KEGG R02413; MetaNetX MNXR104378.
- ATP + Shikimate => ADP + H+ + Shikimate 5-phosphate in the cytosol. Shikimate kinase (EC 2.7.1.71), encoded by LF_bin_17_GM000345. Rhea 13121, 13122; KEGG R02412; MetaNetX MNXR104379.
- Phosphoenolpyruvate + Shikimate 5-phosphate <=> 5-O-(1-Carboxyvinyl)-3-phosphoshikimate + Phosphate in the cytosol. 3-phosphoshikimate 1-carboxyvinyltransferase (EC 2.5.1.19), encoded by LF_bin_17_GM000406. Rhea 21256, 21257; KEGG R03460; MetaNetX MNXR103226.
- 5-O-(1-Carboxyvinyl)-3-phosphoshikimate => Chorismate + Phosphate in the cytosol. Chorismate synthase (EC 4.2.3.5), encoded by LF_bin_17_GM000346. Rhea 21020, 21021; KEGG R01714; MetaNetX MNXR96709.
- Chorismate + L-Glutamine => Anthranilate + L-Glutamate + H+ + Pyruvate in the cytosol. Anthranilate synthase (EC 4.1.3.27), encoded by LF_bin_17_GM001211. Rhea 21732, 21733; KEGG R00986; MetaNetX MNXR95843.
- Anthranilate + 5-Phospho-alpha-D-ribose 1-diphosphate => Diphosphate + N-(5-Phospho-D-ribosyl)anthranilate in the cytosol. Anthranilate phosphoribosyltransferase (EC 2.4.2.18), encoded by LF_bin_17_GM001212. Rhea 11768, 11769; KEGG R01073; MetaNetX MNXR95842.
- N-(5-Phospho-D-ribosyl)anthranilate => 1-(2-Carboxyphenylamino)-1-deoxy-D-ribulose 5-phosphate in the cytosol. Phosphoribosylanthranilate isomerase (irreversible) (EC 5.3.1.24), encoded by LF_bin_17_GM001214. Rhea 21540, 21541; KEGG R03509; MetaNetX MNXR103156.
- 1-(2-Carboxyphenylamino)-1-deoxy-D-ribulose 5-phosphate + H+ => C'-(3-Indolyl)-glycerol 3-phosphate + CO2 + H2O in the cytosol. Indole-3-glycerol-phosphate synthase (EC 4.1.1.48), encoded by LF_bin_17_GM001213. Rhea 23476, 23477; KEGG R03508; MetaNetX MNXR100814.
- C'-(3-Indolyl)-glycerol 3-phosphate + L-Serine => Glyceraldehyde 3-phosphate + H2O + L-Tryptophan in the cytosol. Tryptophan synthase (indoleglycerol phosphate) (EC 4.2.1.20), encoded by LF_bin_17_GM001215 or LF_bin_17_GM001216 or (LF_bin_17_GM001215 and LF_bin_17_GM001216). Rhea 10532, 10533; KEGG R02722; MetaNetX MNXR104343.
- C'-(3-Indolyl)-glycerol 3-phosphate => Glyceraldehyde 3-phosphate + Indole in the cytosol. Tryptophan synthase (indoleglycerol phosphate) (EC 4.1.2.8, 4.2.1.20), encoded by LF_bin_17_GM001215 or LF_bin_17_GM001216 or (LF_bin_17_GM001215 and LF_bin_17_GM001216). Rhea 14081, 14082; KEGG R02340; MetaNetX MNXR99889.
- Indole + L-Serine => H2O + L-Tryptophan in the cytosol. Tryptophan synthase (indole) (EC 4.2.1.122, 4.2.1.20), encoded by LF_bin_17_GM001215 or (LF_bin_17_GM001215 and LF_bin_17_GM001216). Rhea 26434, 26435; KEGG R00674; MetaNetX MNXR104946.
- 2-Oxoglutarate + L-Phenylalanine <=> L-Glutamate + Phenylpyruvate in the cytosol. Phenylalanine transaminase (EC 2.6.1.1, 2.6.1.5, 2.6.1.57, 2.6.1.9), encoded by LF_bin_17_GM000877 or LF_bin_17_GM000991. Rhea 25152, 25153; KEGG R00694; MetaNetX MNXR126234.
- Chorismate => Prephenate in the cytosol. Chorismate mutase (EC 5.4.99.5), encoded by LF_bin_17_GM000018 or LF_bin_17_GM001209. Rhea 13897, 13898; KEGG R01715; MetaNetX MNXR96708.
- H+ + Prephenate => CO2 + H2O + Phenylpyruvate in the cytosol. Prephenate dehydratase (EC 4.2.1.51, 4.2.1.91), encoded by LF_bin_17_GM000018. Rhea 21648, 21649; KEGG R01373; MetaNetX MNXR126086.